Model Exported from COBRA Toolbox (hongzhonglu/yeast_GEM_multi_omics_analysis): Transport [c, er]
Organism: Saccharomyces cerevisiae S288C
29 reactions and 5 genes.

- 1D-myo-inositol 1-phosphate (s_0127) ⇌ 1D-myo-inositol 1-phosphate (s_0126) in the cytoplasm. 1D-myo-inositol 1-phosphate transport, no gene assigned.
- ADP (s_0394) ⇌ ADP (s_0395) in the cytoplasm. ADP transport, no gene assigned.
- ATP (s_0434) ⇌ ATP (s_0435) in the cytoplasm. ATP transport, no gene assigned.
- CO2 (s_0456) ⇌ CO2 (s_0457) in the cytoplasm. CO2 transport, no gene assigned.
- CoA (s_0529) ⇌ CoA (s_0530) in the cytoplasm. coenzyme A transport, no gene assigned.
- dolichyl phosphate (s_0645) ⇌ dolichyl phosphate (s_0646) in the cytoplasm. dolichol phosphate transport, no gene assigned.
- ergosta-5,7,22,24(28)-tetraen-3beta-ol (s_0662) ⇌ ergosta-5,7,22,24(28)-tetraen-3beta-ol (s_0663) in the cytoplasm. ergosta-5,6,22,24,(28)-tetraen-3beta-ol transport, no gene assigned.
- ergosterol (s_0667) ⇌ ergosterol (s_0666) in the cytoplasm. ergosterol transport, no gene assigned.
- H+ (s_0794) ⇌ H+ (s_0795) in the cytoplasm. H+ diffusion, no gene assigned.
- hexacosanoyl-CoA (s_0816) ⇌ hexacosanoyl-CoA (s_0817) in the cytoplasm. hexacosanoyl-CoA transport, no gene assigned.
- mannan (s_1107) ⇌ mannan (s_1108) in the cytoplasm. mannan transport, no gene assigned.
- NADP(+) (s_1207) ⇌ NADP(+) (s_1208) in the cytoplasm. NADP(+) transport, no gene assigned.
- NADPH (s_1212) ⇌ NADPH (s_1213) in the cytoplasm. NADPH transport, no gene assigned.
- oxygen (s_1275) ⇌ oxygen (s_1276) in the cytoplasm. O2 transport, no gene assigned.
- palmitoyl-CoA (s_1302) ⇌ palmitoyl-CoA (s_1303) in the cytoplasm. palmitoyl-CoA transport, no gene assigned.
- squalene (s_1447) ⇌ squalene (s_1448) in the cytoplasm. squalene transport, no gene assigned.
- (S)-2,3-epoxysqualene (s_0038) ⇌ (S)-2,3-epoxysqualene (s_0037) in the cytoplasm. squalene-2,3-epoxide transport, no gene assigned.
- tetracosanoyl-CoA (s_1479) ⇌ tetracosanoyl-CoA (s_1480) in the cytoplasm. tetracosanoyl-CoA transport, no gene assigned.
- H2O (s_0803) ⇌ H2O (s_0804) in the cytoplasm. water diffusion, encoded by AQY2 or AQY1.
- long-chain base backbone (s_3726) → long-chain base backbone (s_3727) in the cytoplasm. long-chain base transport, no gene assigned. pseudo-reaction part of the SLIMEr formalism (PR #112); units in mg/gDWh
- long-chain base phosphate backbone (s_3728) → long-chain base phosphate backbone (s_3729) in the cytoplasm. long-chain base phosphate transport, no gene assigned. pseudo-reaction part of the SLIMEr formalism (PR #112); units in mg/gDWh
- ATP + H2O + Mn(2+) ⇌ ADP + H+ + phosphate + Mn(2+) in the cytoplasm. Manganese-transporting ATPase 1 (EC 3.6.3.-), encoded by SPF1. added after new annotation (PR #142)
- Zn(2+) (s_3822) ⇌ Zn(2+) (s_3823) in the cytoplasm. Zinc transporter YKE4, encoded by YKE4. added after new annotation (PR #142)
- sulphate (s_1467) ⇌ sulphate (s_4016) in the cytoplasm. Putative sulfate transporter YPR003C, encoded by YPR003C. added after new annotation (PR #142)
- acetate (s_0362) ⇌ acetate (s_0363) in the cytoplasm. acetate transport, no gene assigned.
- H+ (s_0794) + O-phosphoethanolamine (s_1239) ⇌ H+ (s_0795) + O-phosphoethanolamine (s_1240) in the cytoplasm. O-phosphoethanolamine transport, no gene assigned.
- UMP (s_1545) ⇌ UMP (s_3781) in the cytoplasm. UMP transport, no gene assigned.
- glutathione (s_0750) ⇌ glutathione (s_3831) in the cytoplasm. glutathione transport, no gene assigned.
- UDP-D-glucose (s_1543) ⇌ UDP-D-glucose (s_4015) in the cytoplasm. UDP-D-glucose transport, no gene assigned.